Purine catabolism in Enterococcus faecalis ATCC 29212
Subsystem of Enterococcus faecalis ATCC 29212 (maitevs/proyecto_redes), a genome-scale metabolic model of Enterococcus faecalis ATCC 29212. It holds 11 reactions and 18 genes.
The model file names no subsystems; reactions are grouped by the subsystem or pathway that their identifiers have in BiGG, VMH, KEGG or MetaCyc, so a group may be only a fragment of its pathway.

1. Xanthine:NAD+ Oxidoreductase (r0502)
   Water + Nicotinamide adenine dinucleotide + Xanthine => Proton + Nicotinamide adenine dinucleotide - reduced + Urate  (cytosol)
   Genes: unknown gene and BQ6123_RS08865 and BQ6123_RS08865

2. Urate-3-ribonucleoside:orthophosphate D-ribosyltransferase (URNRT)
   Hydrogenphosphate + Urate-3-ribonucleoside <=> Alpha-D-ribose 1-phosphate + Urate  (cytosol)
   Genes: BQ6123_RS10600 or WP_002356165.1

3. Purine nucleoside:orthophosphate ribosyltransferase (PNSDOPRT)
   Nebularine + Hydrogenphosphate <=> Purine + Alpha-D-ribose 1-phosphate  (cytosol)
   Genes: WP_002356180.1 or WP_002356181.1

4. 5aizc decarboxylase (5AIZCDC)
   5-amino-1-(5-phospho-D-ribosyl)imidazole-4-carboxylate + Proton => 5-amino-1-(5-phospho-D-ribosyl)imidazole + Carbon dioxide  (cytosol)
   Genes: (BQ6123_RS03350 and (BQ6123_RS03345 or BQ6123_RS09705)) or (BQ6123_RS09705 or BQ6123_RS03345) or BQ6123_RS03350 or WP_011109458.1

5. Ureidoglycine aminohydrolase (URDGLYAH)
   Water + Ureidoglycine <=> Ammonium + (S)-Ureidoglycolate  (cytosol)
   Genes: BQ6123_RS06380 or WP_002425494.1

6. (S)-urdglyc[c]:nad[c]P+ oxidoreductase (URDGLYCR)
   Nicotinamide adenine dinucleotide phosphate + (S)-Ureidoglycolate <=> Proton + Nicotinamide adenine dinucleotide phosphate - reduced + Oxalureate  (cytosol)
   Genes: WP_002413499.1 or WP_002413499.1

7. 5-Hydroxyisourate amidohydrolase (5HISAH)
   5-Hydroxyisourate + Water <=> 5-Hydroxy-2-oxo-4-ureido-2,5-dihydro-1H-imidazole-5-carboxylate + Proton  (cytosol)
   Genes: BQ6123_RS02995 or WP_002357412.1 or WP_075578609.1

8. 2-oxo-4-hydroxy-4-carboxy-5-ureidoimidazoline decarboxylase (ALLTNS)
   5-Hydroxy-2-oxo-4-ureido-2,5-dihydro-1H-imidazole-5-carboxylate + Proton => Allantoin + Carbon dioxide  (cytosol)
   Genes: WP_002355939.1

9. N-Formiminoglycine hydroxylase (FGLYH)
   N-Formimidoylglycine <=> Water + 4-Imidazolone  (cytosol)
   Genes: BQ6123_RS12690 or BQ6123_RS04880

10. Xanthine hydrolysis (XNTHNH)
   Water + Xanthine <=> 5-Ureido-4-imidazole carboxylate  (cytosol)
   Genes: BQ6123_RS12690 or BQ6123_RS04880

11. 5-Ureido-4-imidazole carboxylate hydrolase (UICH)
   5-Ureido-4-imidazole carboxylate + Water + 2 Proton <=> 4-Amino-5-imidazolecarboxylic acid + Carbon dioxide + Ammonium  (cytosol)
   Genes: WP_002425494.1 or BQ6123_RS06380